1262736.0 (lanl/friendlyNets): Streptomycin biosynthesis
Organism: Bacteroides sp. CAG:144
6 reactions and 6 genes.
The model file names no subsystems; reactions are grouped by the subsystem or pathway that their identifiers have in BiGG, VMH, KEGG or MetaCyc, so a group may be only a fragment of its pathway.

1. dTTP:alpha-D-glucose-1-phosphate thymidylyltransferase (rxn01675_c0), EC 2.7.7.24
   Glucose-1-phosphate + TTP → PPi + dTDPglucose  (cytosol)
   Genes: CDA22612.1

2. dTDPglucose 4,6-hydro-lyase (rxn01997_c0), EC 4.2.1.46
   dTDPglucose → H2O + dTDP-4-oxo-6-deoxy-D-glucose  (cytosol)
   Genes: CDA22611.1

3. dTDP-4-dehydro-6-deoxy-D-glucose 3,5-epimerase (rxn02000_c0), EC 5.1.3.13
   dTDP-4-oxo-6-deoxy-D-glucose ⇌ dTDP-4-oxo-L-rhamnose  (cytosol)
   Genes: CDA20749.1

4. dTDP-6-deoxy-L-mannose:NADP+ 4-oxidoreductase (rxn02003_c0), EC 1.1.1.133
   dTDP-rhamnose + NADP ⇌ NADPH + H+ + dTDP-4-oxo-L-rhamnose  (cytosol)
   Genes: CDA21134.1

5. 1D-myo-inositol-3-phosphate lyase (isomerizing) (rxn05072_c0), EC 5.5.1.4
   D-glucose-6-phosphate ⇌ Inositol 3-phosphate  (cytosol)
   Genes: CDA21273.1

6. 1D-myo-Inositol 3-phosphate phosphohydrolase (rxn00883_c0), EC 3.1.3.25
   Inositol 3-phosphate + H2O → Phosphate + L-Inositol  (cytosol)
   Genes: CDA21559.1

Genes: CDA20749.1, CDA22611.1, CDA22612.1, CDA21559.1, CDA21273.1, CDA21134.1